Caccosoma_faecigallinarum_corn_gapFilled_adapted (ParkinsonLab/Chicken_microbiome): glycogen degradation I
Organism: an organism or community that the file does not name
21 reactions and 5 genes.

reaction | equation | compartment | EC | gene rule | PMID
rxn00575_c0: sucrose glucohydrolase | H2O + Sucrose => D-Glucose + D-Fructose | cytosol | 3.2.1.20 | k141_113_11717_13333 | -
rxn08126_c0: Amylomaltase (maltotriose) | Maltose + Amylotriose <=> D-Glucose + Maltotetraose | cytosol | 2.4.1.25, 2.4.1.3 | k141_176_4508_3084 | -
rxn08127_c0: Amylomaltase (maltotetraose) | Maltose + Maltotetraose <=> D-Glucose + Maltopentaose | cytosol | 2.4.1.25, 2.4.1.3 | k141_176_4508_3084 | -
rxn08128_c0: Amylomaltase (maltopentaose) | Maltose + Maltopentaose <=> D-Glucose + Maltohexaose | cytosol | 2.4.1.25, 2.4.1.3 | k141_176_4508_3084 | -
rxn08129_c0: Amylomaltase (maltohexaose) | Maltose + Maltohexaose <=> D-Glucose + Maltoheptaose | cytosol | 2.4.1.25, 2.4.1.3 | k141_176_4508_3084 | -
rxn00778_c0: D-Ribose 1,5-phosphomutase | Ribose 1-phosphate <=> ribose-5-phosphate | cytosol | 5.4.2.7, 2.7.5.6 | k141_112_18612_17185 or k141_210_156_1322 | -
rxn02379_c0: alpha-D-Hexose 1-phosphate 1,6-phosphomutase | alpha-D-Hexose 1-phosphate <=> alpha-D-Hexose 6-phosphate | cytosol | 5.4.2.2, 2.7.5.1 | k141_112_18612_17185 | -
rxn05746_c0: Maltodextrin glucosidase (maltotriose) | H2O + Amylotriose => Maltose + D-Glucose | cytosol | 3.2.1.20 | k141_113_11717_13333 | -
rxn00022_c0: maltose glucohydrolase | H2O + Maltose => 2 D-Glucose | cytosol | 3.2.1.20 | k141_113_11717_13333 | -
rxn06096_c0: 1,4-alpha-D-Glucan:orthophosphate alpha-D-glucosyltransferase | Phosphate + Starch => Glucose-1-phosphate + Amylose | cytosol | 2.4.1.1 | k141_113_4919_2535 | -
rxn00704_c0: alpha-D-Glucose 1-phosphate 1,6-phosphomutase | Glucose-1-phosphate <=> D-glucose-6-phosphate | cytosol | 5.4.2.2, 2.7.5.1 | k141_112_18612_17185 | -
rxn10363_c0: glycogen phosphorylase | Phosphate + branching glycogen <=> Glucose-1-phosphate + glycogen(n-1)branch | cytosol | 2.4.1.1 | k141_113_4919_2535 | -
rxn12204_c0: alpha-D-glucose 1,6-phosphomutase | Glucose-1-phosphate <=> beta-D-Glucose 6-phosphate | cytosol | 5.4.2.2, 2.7.5.1 | k141_112_18612_17185 | -
rxn09989_c0: Maltodextrin glucosidase (dextrin) | 5 H2O + Dextrin => 6 D-Glucose | cytosol | 3.2.1.20 | k141_113_11717_13333 | -
rxn15010_c0: maltose glucohydrolase | H2O + alpha-Maltose => 2 ALPHA-D-GLUCOSE | cytosol | 3.2.1.20 | k141_113_11717_13333 | -
rxn15011_c0: maltose glucohydrolase | H2O + beta-Maltose => 2 ALPHA-D-GLUCOSE | cytosol | 3.2.1.20 | k141_113_11717_13333 | -
rxn15067_c0: sucrose glucohydrolase | H2O + Sucrose => D-Fructose + beta-D-Glucose | cytosol | 3.2.1.20 | k141_113_11717_13333 | -
rxn15068_c0: sucrose glucohydrolase | H2O + Sucrose => D-Fructose + ALPHA-D-GLUCOSE | cytosol | 3.2.1.20 | k141_113_11717_13333 | -
rxn15115_c0: D-Ribose 1,5-phosphomutase | Ribose 1-phosphate <=> alpha-D-Ribose 5-phosphate | cytosol | 5.4.2.7, 2.7.5.6 | k141_112_18612_17185 or k141_210_156_1322 | -
rxn15594_c0: R06185 | Phosphate + Dextrin => Glucose-1-phosphate + Amylose | cytosol | 2.4.1.1 | k141_113_4919_2535 | -
rxn90024_c0: maltodextrin glucosidase | 3 H2O + Maltodextrin => 4 D-Glucose | cytosol | 3.2.1.20 | k141_113_11717_13333 | -

Genes: k141_113_11717_13333, k141_112_18612_17185, k141_210_156_1322, k141_113_4919_2535, k141_176_4508_3084